SRR9205688.asm1 (Gibbons-Lab/2021_microbiome_course_data): Cell Envelope Biosynthesis
Organism: an organism or community that the file does not name
45 reactions and 28 genes.
The model file names no subsystems; reactions are grouped by the subsystem or pathway that their identifiers have in BiGG, VMH, KEGG or MetaCyc, so a group may be only a fragment of its pathway.

- (R)-3-Hydroxyoctanoyl-[acyl-carrier protein] => H2O + Trans-Oct-2-enoyl-[acyl-carrier protein] in the cytosol. 3-hydroxyacyl-[acyl-carrier-protein] dehydratase (n-C8:0) (EC 2.3.1.-, 2.3.1.85, 2.3.1.86, 4.2.1.58, 4.2.1.59, 4.2.1.61), encoded by k141_45_10. KEGG R04537; MetaNetX MNXR94888.
- H+ + NADH + Trans-Oct-2-enoyl-[acyl-carrier protein] => NAD+ + Octanoyl-ACP (n-C8:0ACP) in the cytosol. Enoyl-[acyl-carrier-protein] reductase (NADH) (n-C8:0) (EC 2.3.1.-), encoded by k141_36_20. MetaNetX MNXR97867.
- H2O + Octanoyl-ACP (n-C8:0ACP) => Acyl carrier protein + H+ + Octanoate (n-C8:0) in the cytosol. Fatty-acyl-ACP hydrolase (EC 3.1.2.21), no gene assigned. MetaNetX MNXR99125.
- Acyl carrier protein + ATP + Tetradecenoate (n-C14:1) => AMP + Diphosphate + Cis-tetradec-7-enoyl-[acyl-carrier protein] (n-C14:1) in the cytosol. Acyl-[acyl-carrier-protein] synthetase  (n-C14:1) (EC 6.2.1.20), encoded by k141_11_9 or k141_41_32. MetaNetX MNXR95141.
- Acyl carrier protein + ATP + Hexadecenoate (n-C16:1) => AMP + Cis-hexadec-9-enoyl-[acyl-carrier protein] (n-C16:1) + Diphosphate in the cytosol. Acyl-[acyl-carrier-protein] synthetase  (n-C16:1), encoded by k141_11_9 or k141_41_32. MetaNetX MNXR95143.
- Acyl carrier protein + ATP + Dodecanoate (n-C12:0) => AMP + Dodecanoyl-ACP (n-C12:0ACP) + Diphosphate in the cytosol. Acyl-[acyl-carrier-protein] synthetase  (n-C12:0) (EC 6.2.1.), encoded by k141_11_9 or k141_41_32. MetaNetX MNXR95146.
- Acyl carrier protein + ATP + Octanoate (n-C8:0) => AMP + Octanoyl-ACP (n-C8:0ACP) + Diphosphate in the cytosol. Acyl-[acyl-carrier-protein] synthetase  (n-C8:0) (EC 6.2.1.), encoded by k141_11_9 or k141_41_32. MetaNetX MNXR95148.
- 2 D-Alanine + ATP <=> ADP + D-Alanyl-D-alanine + H+ + Phosphate in the cytosol. D-alanine-D-alanine ligase (reversible) (EC 6.3.2.4), encoded by k141_24_163 or k141_46_149. Rhea 11224, 11225; KEGG R01150; MetaNetX MNXR95678.
- D-Alanyl-D-alanine + ATP + UDP-N-acetylmuramoyl-L-alanyl-D-gamma-glutamyl-meso-2,6-diaminopimelate => ADP + H+ + Phosphate + UDP-N-acetylmuramoyl-L-alanyl-D-glutamyl-meso-2,6-diaminopimeloyl-D-alanyl-D-alanine in the cytosol. UDP-N-acetylmuramoyl-L-alanyl-D-glutamyl-meso-2,6-diaminopimeloyl-D-alanyl-D-alanine synthetase (EC 6.3.2.10), encoded by k141_15_16. MetaNetX MNXR105094.
- Undecaprenyl phosphate + UDP-N-acetylmuramoyl-L-alanyl-D-glutamyl-meso-2,6-diaminopimeloyl-D-alanyl-D-alanine => Undecaprenyl-diphospho-N-acetylmuramoyl-L-alanyl-D-glutamyl-meso-2,6-diaminopimeloyl-D-alanyl-D-alanine + UMP in the cytosol. Phospho-N-acetylmuramoyl-pentapeptide-transferase (meso-2,6-diaminopimelate) (EC 2.7.8.13), encoded by k141_58_79. MetaNetX MNXR102373.
- UDP-N-acetyl-D-glucosamine + Undecaprenyl-diphospho-N-acetylmuramoyl-L-alanyl-D-glutamyl-meso-2,6-diaminopimeloyl-D-alanyl-D-alanine => H+ + Undecaprenyl-diphospho-N-acetylmuramoyl-(N-acetylglucosamine)-L-ala-D-glu-meso-2,6-diaminopimeloyl-D-ala-D-ala + UDP in the cytosol. UDP-N-acetylglucosamine-N-acetylmuramyl-(pentapeptide)pyrophosphoryl-undecaprenol N-acetylglucosamine transferase (EC 2.4.1.227), encoded by k141_46_89. Rhea 31227, 31228; KEGG R05032, R06174; MetaNetX MNXR139325.
- ATP [cytosol] + CoA [cytosol] + Decanoate (n-C10:0) [periplasm] + H+ [periplasm] => AMP [cytosol] + Decanoyl-CoA (n-C10:0CoA) [cytosol] + H+ [cytosol] + Diphosphate [cytosol]. Fatty-acid-CoA ligase (decanoate transport via vectoral Co-A coupling), encoded by k141_24_73 or k141_37_53 or k141_41_32 or k141_66_28. MetaNetX MNXR99142.
- Decanoyl-CoA (n-C10:0CoA) + H2O => CoA + Decanoate (n-C10:0) + H+ in the cytosol. Fatty-acid-CoA thioesterase (decanoate) (EC 3.1.2.2), no gene assigned. MetaNetX MNXR99127.
- ATP [cytosol] + CoA [cytosol] + Dodecanoate (n-C12:0) [periplasm] + H+ [periplasm] => AMP [cytosol] + Dodecanoyl-CoA (n-C12:0CoA) [cytosol] + H+ [cytosol] + Diphosphate [cytosol]. Fatty-acid-CoA ligase (dodecanoate transport via vectoral Co-A coupling), encoded by k141_24_73 or k141_37_53 or k141_41_32 or k141_66_28. MetaNetX MNXR99144.
- Dodecanoyl-CoA (n-C12:0CoA) + H2O => CoA + Dodecanoate (n-C12:0) + H+ in the cytosol. Fatty-acid-CoA thioesterase (dodecanoate) (EC 3.1.2.2), no gene assigned. MetaNetX MNXR99128.
- ATP [cytosol] + CoA [cytosol] + H+ [periplasm] + Tetradecanoate (n-C14:0) [periplasm] => AMP [cytosol] + H+ [cytosol] + Diphosphate [cytosol] + Tetradecanoyl-CoA (n-C14:0CoA) [cytosol]. Fatty-acid-CoA ligase (tetradecanoate transport via vectoral Co-A coupling), encoded by k141_24_73 or k141_37_53 or k141_41_32 or k141_66_28. MetaNetX MNXR99147.
- H2O + Tetradecanoyl-CoA (n-C14:0CoA) => CoA + H+ + Tetradecanoate (n-C14:0) in the cytosol. Fatty-acid-CoA thioesterase (tetradecanoate) (EC 3.1.2.2), no gene assigned. MetaNetX MNXR99129.
- ATP [cytosol] + CoA [cytosol] + H+ [periplasm] + Tetradecenoate (n-C14:1) [periplasm] => AMP [cytosol] + H+ [cytosol] + Diphosphate [cytosol] + Tetradecenoyl-CoA (n-C14:1CoA) [cytosol]. Fatty-acid-CoA ligase (tetradecenoate transport via vectoral Co-A coupling), encoded by k141_24_73 or k141_37_53 or k141_41_32 or k141_66_28. MetaNetX MNXR99149.
- H2O + Tetradecenoyl-CoA (n-C14:1CoA) => CoA + H+ + Tetradecenoate (n-C14:1) in the cytosol. Fatty-acid-CoA thioesterase (tetradecenoate), no gene assigned. MetaNetX MNXR99130.
- ATP [cytosol] + CoA [cytosol] + H+ [periplasm] + Hexadecanoate (n-C16:0) [periplasm] => AMP [cytosol] + H+ [cytosol] + Palmitoyl-CoA (n-C16:0CoA) [cytosol] + Diphosphate [cytosol]. Fatty-acid-CoA ligase (hexadecanoate transport via vectoral Co-A coupling), encoded by k141_24_73 or k141_37_53 or k141_41_32 or k141_66_28. Rhea 51716, 51717; MetaNetX MNXR99155.
- H2O + Palmitoyl-CoA (n-C16:0CoA) => CoA + H+ + Hexadecanoate (n-C16:0) in the cytosol. Fatty-acid-CoA thioesterase (hexadecanoate) (EC 3.1.2.2, 3.1.2.22), no gene assigned. Rhea 16645, 16646; KEGG R01274; MetaNetX MNXR99131.
- ATP [cytosol] + CoA [cytosol] + H+ [periplasm] + Hexadecenoate (n-C16:1) [periplasm] => AMP [cytosol] + H+ [cytosol] + Hexadecenoyl-CoA (n-C16:1CoA) [cytosol] + Diphosphate [cytosol]. Fatty-acid-CoA ligase (hexadecenoate transport via vectoral Co-A coupling), encoded by k141_24_73 or k141_37_53 or k141_41_32 or k141_66_28. MetaNetX MNXR99158.
- H2O + Hexadecenoyl-CoA (n-C16:1CoA) => CoA + H+ + Hexadecenoate (n-C16:1) in the cytosol. Fatty-acid-CoA thioesterase (hexadecenoate), no gene assigned. MetaNetX MNXR99132.
- ATP [cytosol] + CoA [cytosol] + H+ [periplasm] + Octadecanoate (n-C18:0) [periplasm] => AMP [cytosol] + H+ [cytosol] + Diphosphate [cytosol] + Stearoyl-CoA (n-C18:0CoA) [cytosol]. Fatty-acid-CoA ligase (octadecanoate transport via vectoral Co-A coupling), encoded by k141_24_73 or k141_37_53 or k141_41_32 or k141_66_28. Rhea 51720, 51721; MetaNetX MNXR99167.
- H2O + Stearoyl-CoA (n-C18:0CoA) => CoA + H+ + Octadecanoate (n-C18:0) in the cytosol. Fatty-acid-CoA thioesterase (octadecanoate) (EC 3.1.2.2), no gene assigned. Rhea 30139, 30140; KEGG R08174; MetaNetX MNXR99133.
- ATP [cytosol] + CoA [cytosol] + H+ [periplasm] + Octadecenoate (n-C18:1) [periplasm] => AMP [cytosol] + H+ [cytosol] + Octadecenoyl-CoA (n-C18:1CoA) [cytosol] + Diphosphate [cytosol]. Fatty-acid-CoA ligase (octadecenoate transport via vectoral Co-A coupling), encoded by k141_24_73 or k141_37_53 or k141_41_32 or k141_66_28. MetaNetX MNXR99173.
- H2O + Octadecenoyl-CoA (n-C18:1CoA) => CoA + H+ + Octadecenoate (n-C18:1) in the cytosol. Fatty-acid-CoA thioesterase (octadecenoate), no gene assigned. MetaNetX MNXR99134.
- ATP [cytosol] + CoA [cytosol] + H+ [periplasm] + Hexanoate (n-C6:0) [periplasm] => AMP [cytosol] + H+ [cytosol] + Hexanoyl-CoA (n-C6:0CoA) [cytosol] + Diphosphate [cytosol]. Fatty-acid-CoA ligase (hexanoate transport via vectoral Co-A coupling), encoded by k141_24_73 or k141_37_53 or k141_41_32 or k141_66_28. MetaNetX MNXR99204.
- H2O + Hexanoyl-CoA (n-C6:0CoA) => CoA + H+ + Hexanoate (n-C6:0) in the cytosol. Fatty-acid-CoA thioesterase (hexanoate), no gene assigned. MetaNetX MNXR99139.
- ATP [cytosol] + CoA [cytosol] + H+ [periplasm] + Octanoate (n-C8:0) [periplasm] => AMP [cytosol] + H+ [cytosol] + Octanoyl-CoA (n-C8:0CoA) [cytosol] + Diphosphate [cytosol]. Fatty-acid-CoA ligase (octanoate transport via vectoral Co-A coupling), encoded by k141_24_73 or k141_37_53 or k141_41_32 or k141_66_28. Rhea 51824, 51825; MetaNetX MNXR99206.
- Acetyl-CoA + D-Glucosamine 1-phosphate => N-Acetyl-D-glucosamine 1-phosphate + CoA + H+ in the cytosol. Glucosamine-1-phosphate N-acetyltransferase (EC 2.3.1.157, 2.3.1.4), encoded by k141_44_7. MetaNetX MNXR99841.
- N-Acetyl-D-glucosamine 1-phosphate + H+ + UTP => Diphosphate + UDP-N-acetyl-D-glucosamine in the cytosol. UDP-N-acetylglucosamine diphosphorylase (EC 2.7.7.23), encoded by k141_44_7. MetaNetX MNXR105033.
- Phosphoenolpyruvate + UDP-N-acetyl-D-glucosamine => Phosphate + UDP-N-acetyl-3-O-(1-carboxyvinyl)-D-glucosamine in the cytosol. UDP-N-acetylglucosamine 1-carboxyvinyltransferase (EC 2.5.1.7), encoded by k141_23_99. Rhea 18681, 18682; KEGG R00660; MetaNetX MNXR105032.
- H+ + NADPH + UDP-N-acetyl-3-O-(1-carboxyvinyl)-D-glucosamine => NADP+ + UDP-N-acetylmuramate in the cytosol. UDP-N-acetylenolpyruvoylglucosamine reductase (EC 1.3.1.98), encoded by k141_70_128. Rhea 12248, 12249; KEGG R03192; MetaNetX MNXR141027.
- L-Alanine + ATP + UDP-N-acetylmuramate => ADP + H+ + Phosphate + UDP-N-acetylmuramoyl-L-alanine in the cytosol. UDP-N-acetylmuramoyl-L-alanine synthetase (EC 6.3.2.8), encoded by k141_46_90. Rhea 23372, 23373; KEGG R03193; MetaNetX MNXR141024.
- ATP + D-Glutamate + UDP-N-acetylmuramoyl-L-alanine => ADP + H+ + Phosphate + UDP-N-acetylmuramoyl-L-alanyl-D-glutamate in the cytosol. UDP-N-acetylmuramoyl-L-alanyl-D-glutamate synthetase (EC 6.3.2.9), encoded by k141_58_78. Rhea 16429, 16430; KEGG R02783; MetaNetX MNXR105038.
- Meso-2,6-Diaminoheptanedioate + ATP + UDP-N-acetylmuramoyl-L-alanyl-D-glutamate => ADP + H+ + Phosphate + UDP-N-acetylmuramoyl-L-alanyl-D-gamma-glutamyl-meso-2,6-diaminopimelate in the cytosol. UDP-N-acetylmuramoyl-L-alanyl-D-glutamyl-meso-2,6-diaminopimelate synthetase (EC 6.3.2.13), encoded by k141_58_80. MetaNetX MNXR105013.
- D-Glucose 1-phosphate + H+ + UTP => Diphosphate + UDPglucose in the cytosol. UTP-glucose-1-phosphate uridylyltransferase (irreversible) (EC 2.7.7.64, 2.7.7.9), encoded by k141_51_1. Rhea 19889, 19890; KEGG R00289; MetaNetX MNXR143121.
- D-Fructose 6-phosphate + L-Glutamine => D-Glucosamine 6-phosphate + L-Glutamate in the cytosol. Glutamine-fructose-6-phosphate transaminase (EC 2.6.1.16), encoded by k141_24_18. MetaNetX MNXR100107.
- D-Glucosamine 1-phosphate <=> D-Glucosamine 6-phosphate in the cytosol. Phosphoglucosamine mutase (EC 5.4.2.10), encoded by k141_24_187 or k141_24_22. Rhea 23424, 23425; KEGG R02060; MetaNetX MNXR102526.
- D-Glutamate <=> L-Glutamate in the cytosol. Glutamate racemase (EC 5.1.1.3), encoded by k141_44_173. Rhea 12813, 12814; KEGG R00260; MetaNetX MNXR100288.
- GDP + H+ + D-Mannose 1-phosphate => GDP-D-mannose + Phosphate in the cytosol. Mannose-1-phosphate guanylyltransferase (GDP) (EC 2.7.7.22), encoded by k141_15_14 or k141_51_1. Rhea 12905, 12906; KEGG R00883; MetaNetX MNXR101376.
- H2O + 1D-myo-Inositol 1-phosphate => Myo-Inositol + Phosphate in the cytosol. Myo-inositol 1-phosphatase (EC 3.1.3.25), encoded by k141_24_19 or k141_25_34. Rhea 27670, 27671; KEGG R01185; MetaNetX MNXR101570.
- H2O + Undecaprenyl diphosphate => H+ + Phosphate + Undecaprenyl phosphate in the cytosol. Undecaprenyl-diphosphatase, encoded by k141_46_104 or k141_46_209. Rhea 17069, 17070; MetaNetX MNXR105042.
- H2O + Undecaprenyl diphosphate => H+ + Phosphate + Undecaprenyl phosphate in the extracellular space. Undecaprenyl-diphosphatase (periplasm), encoded by k141_46_104. Rhea 17069, 17070; MetaNetX MNXR105042.

Genes: k141_45_10, k141_11_9, k141_41_32, k141_24_163, k141_46_149, k141_36_20, k141_24_73, k141_37_53, k141_66_28, k141_44_7, k141_51_1, k141_24_18, k141_44_173, k141_15_14, k141_24_19, k141_25_34, k141_58_79, k141_24_187, k141_24_22, k141_58_80, k141_23_99, k141_46_89, k141_58_78, k141_46_90, k141_70_128, k141_46_104, k141_46_209, k141_15_16